Organism: Saccharomyces cerevisiae
Category: Metabolic

## Summary
The biosynthesis of cardiolipin (CL) begins in the endoplasmic reticulum. Glycerone phosphate interacts with an NADPH resulting in the release of NADP and glycerol 3-phosphate. Glycerol 3-phosphate reacts with glycerol-3-phosphate O-acyltransferase resulting in the release of 1-acyl-sn-glycerol 3-phosphate (lysophosphatidic acid or LysoPA). The resulting compound reacts with an acyl-CoA via lysophosphatidate acyltransferase, resulting in the release of a phosphatidic acid (PA or 1,2-diacyl-sn-glycerol 3-phosphate). Phosphatidic acid is transported to the mitochondrial outer membrane. Once in, it gets transported into the mitochondrial inner membrane. The phosphatidic acid reacts with cytidine triphosphate through a phosphatidate cytidyltransferase resulting in the release of a CDP-diacylglycerol (CDP-DG). The resulting compound reacts with a glycerol 3-phosphate through a CDP-diacylglycerol-glycerol-3-phosphate 3-phosphatidyltransferase resulting in the release of cytidine monophosphate and phosphatidylglycerophosphate (PGP). PGP reacts with phosphatidylglycerophosphatase GEP4 resulting in the release of phosphatidylglycerol (PG). PG reacts with a CDP-DG through a cardiolipin synthase resulting in the release of CL and cytidine monophosphate. Cardiolipin remodelling begins with the removal of an acyl chain to form 1-monolysocardiolipin (1-MLCL) via the lipase Cld1p. This is followed by the enzyme Taz1p transferring an acyl chain from a phospholipid (e.g. phosphatidylcholine) to reform cardiolipin.

## Reactions
1. Hydrogen Ion + Glycerone phosphate + NADPH => NADP + Glycerol 3-phosphate
2. (2E)-Hexadecenoyl-CoA + Glycerol 3-phosphate => Coenzyme A + 1-palmitoylglycerol 3-phosphate; catalysed by Glycerol-3-phosphate O-acyltransferase (GPT2, SCT1)
3. Palmityl-CoA + 1-palmitoylglycerol 3-phosphate => Coenzyme A + PA(10:0/20:1(13Z)); catalysed by oleoyl-CoA: lysophosphatidate acyltransferase (LOA1, ALE1, TGL4, SLC1, TGL5)
4. Transport: PA(10:0/20:1(13Z)) [Endoplasmic Reticulum] => PA(10:0/20:1(13Z)) [Mitochondrial Outer Membrane]; transporter: ERMES COMPLEX (MMM1, MDM12, MDM10, MDM34)
5. Transport: PA(10:0/20:1(13Z)) [Mitochondrial Outer Membrane] => PA(10:0/20:1(13Z)) [Inner Membrane]; transporter: Ups1/Mdm35p heterodimer (UPS1, MDM35)
6. PA(10:0/20:1(13Z)) + Cytidine triphosphate + Hydrogen Ion => CDP-DG(10:0/20:1(13Z)) + Pyrophosphate; catalysed by Phosphatidate cytidylyltransferase (CDS1, TAM41); EC 2.7.7.41
7. CDP-DG(10:0/20:1(13Z)) + Glycerol 3-phosphate => Cytidine monophosphate + PGP(10:0/20:1(13Z)) + Hydrogen Ion; catalysed by CDP-diacylglycerol--glycerol-3-phosphate 3-phosphatidyltransferase (PGS1); EC 2.7.8.5
8. Water + PGP(10:0/20:1(13Z)) => PG(10:0/20:1(13Z)) + Phosphate; catalysed by Phosphatidylglycerophosphatase GEP4, mitochondrial (GEP4); EC 3.1.3.27
9. PG(10:0/20:1(13Z)) + CDP-DG(20:1(13Z)/22:1(9Z)) => Cytidine monophosphate + Hydrogen Ion + CL(10:0/20:1(13Z)/20:1(13Z)/22:1(9Z)); catalysed by Cardiolipin synthase (CMP-forming) (CRD1); EC 2.7.8.41
10. CL(10:0/20:1(13Z)/20:1(13Z)/22:1(9Z)) => CL(10:0/20:1(13Z)/20:1(13Z)/22:1(9Z)) (the change is not specified)
11. CL(10:0/20:1(13Z)/20:1(13Z)/22:1(9Z)) => 1-MLCL(0:0/16:0/16:0/16:0); catalysed by lipase Cldp1 (CENPK1137D_3078)
12. 1-MLCL(0:0/16:0/16:0/16:0) => 2-MLCL(16:0/16:0/16:0/0:0)
13. 2-MLCL(16:0/16:0/16:0/0:0) => 2-MLCL(16:0/16:0/16:0/0:0) (the change is not specified)
14. 2-MLCL(16:0/16:0/16:0/0:0) => CL(10:0/20:1(13Z)/20:1(13Z)/22:1(9Z)); catalysed by transacylase Taz1p (CENPK1137D_1833)

## Proteins
Glycerol-3-phosphate O-acyltransferase 2 (GPT2, P36148); Glycerol-3-phosphate O-acyltransferase 1 (SCT1, P32784); acyl-CoA:lyso-phospholipid acyltransferase (ALE1, Q08548); Probable 1-acyl-sn-glycerol-3-phosphate acyltransferase (SLC1, P33333); Lipase 4 (TGL4, P36165); Lysophosphatidic acid:oleoyl-CoA acyltransferase 1 (LOA1, Q06508); Lipase 5 (TGL5, Q12043); CDP-diacylglycerol--glycerol-3-phosphate 3-phosphatidyltransferase (PGS1, P25578); Phosphatidate cytidylyltransferase, mitochondrial (TAM41, P53230); Phosphatidylglycerophosphatase GEP4, mitochondrial (GEP4, P38812); Protein UPS1, mitochondrial (UPS1, Q05776); Mitochondrial distribution and morphology protein 34 (MDM34, P53083); Phosphatidate cytidylyltransferase (CDS1, P38221); Mitochondrial distribution and morphology protein 35 (MDM35, O60200); Maintenance of mitochondrial morphology protein 1 (MMM1, P41800); Mitochondrial distribution and morphology protein 10 (MDM10, P18409); Mitochondrial distribution and morphology protein 12 (MDM12, Q92328); Cardiolipin synthase (CMP-forming) (CRD1, Q07560); lipase Cldp1 (CENPK1137D_3078, N1P9W4); transacylase Taz1p (CENPK1137D_1833, N1NWI7)

## Metabolites
(2E)-Hexadecenoyl-CoA; 1-MLCL(0:0/16:0/16:0/16:0); 1-palmitoylglycerol 3-phosphate; 2-MLCL(16:0/16:0/16:0/0:0); CDP-DG(10:0/20:1(13Z)); CDP-DG(20:1(13Z)/22:1(9Z)); CL(10:0/20:1(13Z)/20:1(13Z)/22:1(9Z)); Coenzyme A; Cytidine monophosphate; Cytidine triphosphate; Glycerol 3-phosphate; Glycerone phosphate; Hydrogen Ion; NADP; NADPH; PA(10:0/20:1(13Z)); PG(10:0/20:1(13Z)); PGP(10:0/20:1(13Z)); Palmityl-CoA; Phosphate; Pyrophosphate; Water

Pathway: Cardiolipin Biosynthesis CL(10:0/20:1(13Z)/20:1(13Z)/22:1(9Z)) (SMP0005052, PW005850)